1496.17322.PATRIC.KEGGprot.bhi (csbl/cdifficile_diet_interactions): Terpenoid backbone biosynthesis
Organism: an organism or community that the file does not name
15 reactions and 14 genes.
The model file names no subsystems; reactions are grouped by the subsystem or pathway that their identifiers have in BiGG, VMH, KEGG or MetaCyc, so a group may be only a fragment of its pathway.
Identifiers like cdf:CD630_21280 are KEGG genes, often of other species, which seem to stand in for this genome's matching genes.

1. (E)-4-hydroxy-3-methylbut-2-en-1-yl-diphosphate:oxidized ferredoxin, EC 1.17.7.1
   2-C-methyl-D-erythritol2-4-cyclodiphosphate + 2 H+ + 2 Reducedferredoxin ⇌ 1-Hydroxy-2-methyl-2-butenyl 4-diphosphate + H2O + 2 Oxidizedferredoxin  (cytosol)
   Genes: cdf:CD630_21280

2. (E)-4-hydroxy-3-methylbut-2-en-1-yl diphosphate reductase, EC 1.17.1.2
   NADH + H+ + 1-Hydroxy-2-methyl-2-butenyl 4-diphosphate → H2O + NAD + DMAPP  (cytosol)
   Genes: cdf:CD630_18180 or tfr:BR63_04245 or sth:STH1670

3. (2E,6E)-farnesyl diphosphate synthetase, EC 2.5.1.1
   DMAPP + Isopentenyldiphosphate → PPi + H+ + Geranyldiphosphate  (cytosol)
   Genes: cdf:CD630_12050

4. (2E,6E)-farnesyl diphosphate synthase, EC 2.5.1.10
   Isopentenyldiphosphate + Geranyldiphosphate → Farnesyldiphosphate + PPi + H+  (cytosol)
   Genes: cdf:CD630_12050

5. Trans,Trans-Farnesyl-Diphosphate:Isopentenyl-Diphosphate Farnesyltranstransferase, EC 2.5.1.29
   Isopentenyldiphosphate + Farnesyldiphosphate → Geranylgeranyl diphosphate + PPi + H+  (cytosol)
   Genes: cdf:CD630_12050

6. Heppp Synthase, EC 2.5.1.30
   4 Isopentenyldiphosphate + Farnesyldiphosphate → all-trans-Heptaprenyl diphosphate + 4 PPi + 4 H+  (cytosol)
   Genes: cdf:CD630_32720 or sth:STH903

7. Undecaprenyl diphosphate synthase, EC 2.5.1.31
   8 Isopentenyldiphosphate + Farnesyldiphosphate → 8 PPi + 8 H+ + Bactoprenyl diphosphate  (cytosol)

8. Isopentenylpyrophosphate Isomerase, EC 5.3.3.2
   Isopentenyldiphosphate ⇌ DMAPP  (cytosol)
   Genes: mcol:MCOLE_v1c04920

9. (E)-4-hydroxy-3-methylbut-2-en-1-yl diphosphate reductase, EC 1.17.1.2
   NADPH + H+ + 1-Hydroxy-2-methyl-2-butenyl 4-diphosphate → H2O + NADP + Isopentenyldiphosphate  (cytosol)
   Genes: cdf:CD630_18180 or tfr:BR63_04245 or sth:STH1670

10. Di-Trans,Poly-Cis-Decaprenyl-Diphosphate:Isopentenyl-Diphosphate, EC 2.5.1.31
   trans,trans,cis-Geranylgeranyl diphosphate + 7 Isopentenyldiphosphate → Bactoprenyl diphosphate + 7 PPi + 7 H+  (cytosol)
   Genes: cdf:CD630_21360 or cdf:CD630_27620

11. Isopentenyl Phosphate Kinase, EC 2.7.4.-, 2.7.4.26
   Isopentenyl phosphate + ATP + H+ ⇌ ADP + Isopentenyldiphosphate  (cytosol)

12. 1-Deoxy-D-xylulose-5-phosphate isomeroreductase, EC 1.1.1.267
   2-C-methyl-D-erythritol4-phosphate + NADP ⇌ 1-deoxy-D-xylulose5-phosphate + NADPH + H+  (cytosol)
   Genes: psim:KR76_10670 or cdc:CD196_1994

13. Cdp-Me Kinase, EC 2.7.1.148
   4--cytidine5-diphospho-2-C-methyl-D-erythritol + ATP ⇌ 2-phospho-4--cytidine5-diphospho-2-C-methyl-D-erythritol + ADP + H+  (cytosol)
   Genes: cdf:CD630_35660

14. 2-C-methyl-D-erythritol 2,4-cyclodiphosphate synthase, EC 4.6.1.12
   CMP + 2-C-methyl-D-erythritol2-4-cyclodiphosphate → 2-phospho-4--cytidine5-diphospho-2-C-methyl-D-erythritol  (cytosol)
   Genes: cdf:CD630_00480

15. (R)-Mevalonate:NADP+ oxidoreductase (CoA acylating), EC 1.1.1.34
   2 NADP + CoA + Mevalonic acid ⇌ 2 NADPH + 2 H+ + HMG-CoA  (cytosol)